# Cardiolipin Biosynthesis CL(15:0/18:2(9Z,11Z)/22:0/i-24:0) (SMP0299989)

Organism: Mus musculus
Category: Metabolite Pathway / Metabolic

## Description
Cardiolipin (CL) is an important component of the inner mitochondrial membrane where it constitutes about 20% of the total lipid composition. It is essential for the optimal function of numerous enzymes that are involved in mitochondrial energy metabolism (Wikipedia). Cardiolipin biosynthesis occurs mainly in the mitochondria, but there also exists an alternative synthesis route for CDP-diacylglycerol that takes place in the endoplasmic reticulum. This second route may supplement this pathway. All membrane-localized enzymes are coloured dark green in the image. First, dihydroxyacetone phosphate (or glycerone phosphate) from glycolysis is used by the cytosolic enzyme glycerol-3-phosphate dehydrogenase [NAD(+)] to synthesize sn-glycerol 3-phosphate. Second, the mitochondrial outer membrane enzyme glycerol-3-phosphate acyltransferase esterifies an acyl-group to the sn-1 position of sn-glycerol 3-phosphate to form 1-acyl-sn-glycerol 3-phosphate (lysophosphatidic acid or LPA). Third, the enzyme 1-acyl-sn-glycerol-3-phosphate acyltransferase converts LPA into phosphatidic acid (PA or 1,2-diacyl-sn-glycerol 3-phosphate) by esterifying an acyl-group to the sn-2 position of the glycerol backbone. PA is then transferred to the inner mitochondrial membrane to continue cardiolipin synthesis. Fourth, magnesium-dependent phosphatidate cytidylyltransferase catalyzes the conversion of PA into CDP-diacylglycerol. Fifth, CDP-diacylglycerol--glycerol-3-phosphate 3-phosphatidyltransferase synthesizes phosphatidylglycerophosphate (PGP). Sixth, phosphatidylglycerophosphatase and protein-tyrosine phosphatase dephosphorylates PGP to form phosphatidylglycerol (PG). Last, cardiolipin synthase catalyzes the synthesis of cardiolipin by transferring a phosphatidyl group from a second CDP-diacylglycerol to PG. It requires a divalent metal cation cofactor.

## Reactions among these elements
1. Dihydroxyacetone phosphate + NADH => Glycerol 3-phosphate + NAD; catalyst: Glycerol-3-phosphate dehydrogenase [NAD(+)], cytoplasmic (Gpd1)
2. CDP-DG(15:0/15:0) + Glycerol 3-phosphate => PGP(15:0/15:0) + Cytidine monophosphate; catalyst: CDP-diacylglycerol--glycerol-3-phosphate 3-phosphatidyltransferase, mitochondrial

## Proteins
Glycerol-3-phosphate dehydrogenase [NAD(+)], cytoplasmic (Gpd1, P13707); Glycerol-3-phosphate dehydrogenase [NAD(+)], cytoplasmic (Gpd1, Q5DTS5); 1-Acyl-sn-glycerol-3-phosphate acyltransferase epsilon (Agpat5, Q9D1E8); 1-acyl-sn-glycerol-3-phosphate acyltransferase epsilon (Agpat5, Q8CGN6); Phosphatidate cytidylyltransferase 2 (Cds2, Q99L43); Phosphatidate cytidylyltransferase 2 (Cds2, Q6NSU1); CDP-diacylglycerol--glycerol-3-phosphate 3-phosphatidyltransferase, mitochondrial (Pgs1, Q8BHF7); CDP-diacylglycerol--glycerol-3-phosphate 3-phosphatidyltransferase, mitochondrial (Pgs1, Q8R4R7); Phosphatidylglycerophosphatase and protein-tyrosine phosphatase 1 (Ptpmt1, Q66GT5); Phosphatidylglycerophosphatase and protein-tyrosine phosphatase 1 (Ptpmt1, Q9D622); Glycerol-3-phosphate acyltransferase; Cardiolipin synthase

## Genes in the diagram
Gpam, Crls1

## Metabolites
CDP-DG(15:0/15:0); Coenzyme A; Cytidine monophosphate; Cytidine triphosphate; Dihydroxyacetone phosphate; Glycerol 3-phosphate; Hydrogen Ion; LysoPA(15:0/0:0); NAD; NADH; Oleoyl-CoA; PA(15:0/15:0); PG(16:0/16:0); PGP(15:0/15:0); Phosphate; Pyrophosphate; Tetradecanoyl-CoA ; Water

## References
PMID 3027100, PMID 3755721, PMID 3015943, PMID 1721057, PMID 16682971, PMID 16141072